Pathway: Nitrogen cycle - Paraburkholderia dioscoreae
KEGG pathway pdio01310
Organism: Paraburkholderia dioscoreae (Prokaryotes > Bacteria > Betaproteobacteria > Paraburkholderia)
Derived from the reference map by orthology, which does not show that the pathway is active here.
Class: Pathway map

Reactions
Nitrogen => Ammonia. 16 ATP + Nitrogen + 8 Reduced ferredoxin + 8 H+ + 16 H2O <=> 16 Orthophosphate + 16 ADP + 8 Oxidized ferredoxin + 2 Ammonia + Hydrogen (R05185, EC 1.18.6.1). Catalysed by nitrogenase molybdenum-iron protein alpha chain: nifD (PDMSB3_1633.1); nitrogenase iron protein NifH: nifH (PDMSB3_1634.1); nitrogenase molybdenum-iron protein beta chain: nifK (PDMSB3_1632.1).
Nitrite => Ammonia. Ammonia + 3 NAD+ + 2 H2O <=> Nitrite + 3 NADH + 3 H+ (R00787, EC 1.7.1.15). Catalysed by nitrite reductase (NADH) large subunit: nasD (PDMSB3_2111); nitrite reductase (NADH) small subunit: nirD (PDMSB3_2112).

Modules complete in this genome
Nitrogen fixation, nitrogen => ammonia (M00175)
